agita_genomic (mishakula-group/Dechloromonas_agitata_GSM): L-cysteine biosynthesis IX (Trichomonas vaginalis)
Organism: an organism or community that the file does not name
3 reactions and 4 genes.

- O-Acetyl-L-serine-c0 + H2S-c0 => Acetate-c0 + L-Cysteine-c0 in the cytosol. O3-acetyl-L-serine:hydrogen-sulfide 2-amino-2-carboxyethyltransferase (EC 2.5.1.47), encoded by NZ_KI912532_1_3300241_3299729 or NZ_KI912532_1_979589_978666.
- 2-Oxoglutarate-c0 + phosphoserine-c0 <=> L-Glutamate-c0 + 3-Phosphonooxypyruvate-c0 in the cytosol. 3-Phosphoserine:2-oxoglutarate aminotransferase (EC 2.6.1.52), encoded by NZ_KI912532_1_2003982_2005028 or NZ_KI912532_1_3333794_3332721.
- 2-Oxoglutarate-c0 + 4-(Phosphonooxy)-threonine-c0 <=> L-Glutamate-c0 + 2-Oxo-3-hydroxy-4-phosphobutanoate-c0 in the cytosol. O-Phospho-4-hydroxy-L-threonine:2-oxoglutarate aminotransferase (EC 2.6.1.52), encoded by NZ_KI912532_1_2003982_2005028 or NZ_KI912532_1_3333794_3332721.